pyruvate fermentation to (S)-acetoin in an organism or community that the file does not name
Subsystem of C_beijerinckii_13821 (DriesClose/Validation-PaRMMoSaHN), a genome-scale metabolic model of an organism or community that the file does not name. It holds 8 reactions and 7 genes.

1. Acetoin:NAD+ oxidoreductase, EC 1.1.1.304
   NAD + ACTN ⇌ H+ + NADH + DTYL  (cytosol)
   Genes: EGBHEG_18890

2. pyruvate:pyruvate acetaldehydetransferase (decarboxylating), EC 2.2.1.6, 4.1.3.18
   H+ + 2 Pyruvate → CO2 + ALCTT  (cytosol)
   Genes: (EGBHEG_04425 or EGBHEG_04925 or EGBHEG_05630 or EGBHEG_09930 or EGBHEG_23935) and EGBHEG_23960

3. 2-Acetolactate pyruvate-lyase (carboxylating), EC 2.2.1.6, 4.1.3.18
   ALCTT + TPP ⇌ Pyruvate + 2-Hydroxyethyl-ThPP  (cytosol)
   Genes: (EGBHEG_04425 or EGBHEG_04925 or EGBHEG_05630 or EGBHEG_09930 or EGBHEG_23935) and EGBHEG_23960

4. pyruvate:thiamin diphosphate acetaldehydetransferase (decarboxylating), EC 2.2.1.6, 4.1.3.18
   H+ + Pyruvate + TPP → CO2 + 2-Hydroxyethyl-ThPP  (cytosol)
   Genes: (EGBHEG_04425 or EGBHEG_04925 or EGBHEG_05630 or EGBHEG_09930 or EGBHEG_23935) and EGBHEG_23960

5. (S)-2-Aceto-2-hydroxybutanoate pyruvate-lyase (carboxylating), EC 2.2.1.6, 4.1.3.18
   2-Hydroxyethyl-ThPP + 2-Oxobutyrate ⇌ TPP + 2-Aceto-2-hydroxybutanoate  (cytosol)
   Genes: (EGBHEG_04425 or EGBHEG_04925 or EGBHEG_05630 or EGBHEG_09930 or EGBHEG_23935) and EGBHEG_23960

6. (S)-2-Acetolactate pyruvate-lyase (carboxylating), EC 2.2.1.6, 4.1.3.18
   TPP + (2S)-2-hydroxy-2-methyl-3-oxobutanoate ⇌ Pyruvate + 2-Hydroxyethyl-ThPP  (cytosol)
   Genes: (EGBHEG_04425 or EGBHEG_04925 or EGBHEG_05630 or EGBHEG_09930 or EGBHEG_23935) and EGBHEG_23960

7. pyruvate:2-oxobutanoate acetaldehydetransferase (decarboxylating), EC 2.2.1.6, 4.1.3.18
   H+ + Pyruvate + 2-Oxobutyrate → CO2 + 2-Aceto-2-hydroxybutanoate  (cytosol)
   Genes: (EGBHEG_04425 or EGBHEG_04925 or EGBHEG_05630 or EGBHEG_09930 or EGBHEG_23935) and EGBHEG_23960

8. pyruvate:pyruvate acetaldehydetransferase (decarboxylating), EC 2.2.1.6, 4.1.3.18
   H+ + 2 Pyruvate → CO2 + (2S)-2-hydroxy-2-methyl-3-oxobutanoate  (cytosol)
   Genes: (EGBHEG_04425 or EGBHEG_04925 or EGBHEG_05630 or EGBHEG_09930 or EGBHEG_23935) and EGBHEG_23960

Genes: EGBHEG_04425, EGBHEG_04925, EGBHEG_05630, EGBHEG_09930, EGBHEG_23935, EGBHEG_23960, EGBHEG_18890